Cardiolipin Biosynthesis CL(15:0/a-15:0/21:0/22:0) (SMP0662933)

Organism: Rattus norvegicus
Category: Metabolite Pathway / Metabolic
Propagated by homology from SMP0222419

Summary
Cardiolipin (CL) is an important component of the inner mitochondrial membrane where it constitutes about 20% of the total lipid composition. It is essential for the optimal function of numerous enzymes that are involved in mitochondrial energy metabolism (Wikipedia). Cardiolipin biosynthesis occurs mainly in the mitochondria, but there also exists an alternative synthesis route for CDP-diacylglycerol that takes place in the endoplasmic reticulum. This second route may supplement this pathway. All membrane-localized enzymes are coloured dark green in the image. First, dihydroxyacetone phosphate (or glycerone phosphate) from glycolysis is used by the cytosolic enzyme glycerol-3-phosphate dehydrogenase [NAD(+)] to synthesize sn-glycerol 3-phosphate. Second, the mitochondrial outer membrane enzyme glycerol-3-phosphate acyltransferase esterifies an acyl-group to the sn-1 position of sn-glycerol 3-phosphate to form 1-acyl-sn-glycerol 3-phosphate (lysophosphatidic acid or LPA). Third, the enzyme 1-acyl-sn-glycerol-3-phosphate acyltransferase converts LPA into phosphatidic acid (PA or 1,2-diacyl-sn-glycerol 3-phosphate) by esterifying an acyl-group to the sn-2 position of the glycerol backbone. PA is then transferred to the inner mitochondrial membrane to continue cardiolipin synthesis. Fourth, magnesium-dependent phosphatidate cytidylyltransferase catalyzes the conversion of PA into CDP-diacylglycerol. Fifth, CDP-diacylglycerol--glycerol-3-phosphate 3-phosphatidyltransferase synthesizes phosphatidylglycerophosphate (PGP). Sixth, phosphatidylglycerophosphatase and protein-tyrosine phosphatase dephosphorylates PGP to form phosphatidylglycerol (PG). Last, cardiolipin synthase catalyzes the synthesis of cardiolipin by transferring a phosphatidyl group from a second CDP-diacylglycerol to PG. It requires a divalent metal cation cofactor.

References
PMID 15057822, PMID 22673903, PMID 15489334, PMID 15632090